Pathway: Metabolic pathways - Actinia tenebrosa (Australian red waratah sea anemone) (part 4 of 11)
KEGG pathway aten01100
Organism: Actinia tenebrosa (Australian red waratah sea anemone) (Eukaryotes > Animals > other Eumetazoa > Cnidarians)
Projected from a reference pathway through KEGG orthologs, so not all of it need apply to this organism.

[N-glycan precursor biosynthesis (module M00055, partly present)]
Step 2: N-Acetyl-D-glucosaminyldiphosphodolichol <=> N,N'-Chitobiosyldiphosphodolichol. UDP-N-acetyl-D-glucosamine + N-Acetyl-D-glucosaminyldiphosphodolichol <=> UDP + N,N'-Chitobiosyldiphosphodolichol (R05970, EC 2.4.1.141). Catalysed by beta-1,4-N-acetylglucosaminyltransferase: 116300668.
Step 3: N,N'-Chitobiosyldiphosphodolichol <=> (GlcNAc)2 (Man)1 (PP-Dol)1. GDP-D-mannose + N,N'-Chitobiosyldiphosphodolichol <=> GDP + G00003 (R05972, EC 2.4.1.142). Catalysed by beta-1,4-mannosyltransferase: 116297239.
Step 4: (GlcNAc)2 (Man)1 (PP-Dol)1 <=> (GlcNAc)2 (Man)2 (PP-Dol)1. GDP-D-mannose + G00003 <=> GDP + G00004 (R05973, EC 2.4.1.132). Catalysed by alpha-1,3/alpha-1,6-mannosyltransferase: 116293053.
Step 5: (GlcNAc)2 (Man)2 (PP-Dol)1 <=> (GlcNAc)2 (Man)3 (PP-Dol)1. GDP-D-mannose + G00004 <=> GDP + G00005 (R06238, EC 2.4.1.257). Catalysed by alpha-1,3/alpha-1,6-mannosyltransferase: 116293053.
Step 6: (GlcNAc)2 (Man)3 (PP-Dol)1 <=> (GlcNAc)2 (Man)4 (PP-Dol)1. G00005 + GDP-D-mannose <=> G10526 + GDP (R06127, EC 2.4.1.131). Catalysed by alpha-1,2-mannosyltransferase: 116288323.
Step 7: (GlcNAc)2 (Man)4 (PP-Dol)1 <=> (GlcNAc)2 (Man)5 (PP-Dol)1. G10526 + GDP-D-mannose <=> G00006 + GDP (R06128, EC 2.4.1.131). Catalysed by alpha-1,2-mannosyltransferase: 116288323.
Step 8: (GlcNAc)2 (Man)5 (PP-Dol)1 <=> (GlcNAc)2 (Man)6 (PP-Dol)1. Dolichyl phosphate D-mannose + G00006 <=> Dolichyl phosphate + G10595 (R06258, EC 2.4.1.258). Catalysed by alpha-1,3-mannosyltransferase: 116299235.
Step 9: (GlcNAc)2 (Man)6 (PP-Dol)1 <=> (GlcNAc)2 (Man)7 (PP-Dol)1. Dolichyl phosphate D-mannose + G10595 <=> Dolichyl phosphate + G10596 (R06259, EC 2.4.1.259). Catalysed by alpha-1,2-mannosyltransferase: 116286401.
Step 10: (GlcNAc)2 (Man)7 (PP-Dol)1 <=> (GlcNAc)2 (Man)8 (PP-Dol)1. Dolichyl phosphate D-mannose + G10596 <=> Dolichyl phosphate + G10597 (R06260, EC 2.4.1.260). Catalysed by alpha-1,6-mannosyltransferase: 116306863.
Step 11: (GlcNAc)2 (Man)8 (PP-Dol)1 <=> (GlcNAc)2 (Man)9 (PP-Dol)1. Dolichyl phosphate D-mannose + G10597 <=> Dolichyl phosphate + G00007 (R06261, EC 2.4.1.261). Catalysed by alpha-1,2-mannosyltransferase: 116286401.
Step 12: From the substrate of step 1: Dolichyl phosphate <=> Dolichyl beta-D-glucosyl phosphate. UDP-glucose + Dolichyl phosphate <=> UDP + Dolichyl beta-D-glucosyl phosphate (R01005, EC 2.4.1.117). Catalysed by dolichyl-phosphate beta-glucosyltransferase: 116288306.
Step 13: Dolichyl beta-D-glucosyl phosphate + (GlcNAc)2 (Man)9 (PP-Dol)1 <=> (Glc)1 (GlcNAc)2 (Man)9 (PP-Dol)1. Dolichyl D-glucosyl phosphate + G00007 <=> Dolichyl phosphate + G10598 (R06262, EC 2.4.1.267). Catalysed by alpha-1,3-glucosyltransferase: 116290927.
Step 14: (Glc)1 (GlcNAc)2 (Man)9 (PP-Dol)1 <=> (Glc)2 (GlcNAc)2 (Man)9 (PP-Dol)1. Dolichyl D-glucosyl phosphate + G10598 <=> Dolichyl phosphate + G10599 (R06263, EC 2.4.1.265). Catalysed by alpha-1,3-glucosyltransferase: 116287495.
Step 15: (Glc)2 (GlcNAc)2 (Man)9 (PP-Dol)1 <=> (Glc)3 (GlcNAc)2 (Man)9 (PP-Dol)1. Dolichyl D-glucosyl phosphate + G10599 <=> Dolichyl phosphate + G00008 (R06264, EC 2.4.1.256). Catalysed by alpha-1,2-glucosyltransferase: 116296660.

[Lysine degradation, lysine => saccharopine => acetoacetyl-CoA (module M00032, partly present)]
Step 1: L-Lysine <=> N6-(L-1,3-Dicarboxypropyl)-L-lysine. N6-(L-1,3-Dicarboxypropyl)-L-lysine + NADP+ + H2O <=> L-Lysine + 2-Oxoglutarate + NADPH + H+ (R00716, EC 1.5.1.8). Catalysed by alpha-aminoadipic semialdehyde synthase: 116286530.
Step 2: N6-(L-1,3-Dicarboxypropyl)-L-lysine <=> L-2-Aminoadipate 6-semialdehyde. N6-(L-1,3-Dicarboxypropyl)-L-lysine + NAD+ + H2O <=> L-Glutamate + L-2-Aminoadipate 6-semialdehyde + NADH + H+ (R02313, EC 1.5.1.9). Catalysed by alpha-aminoadipic semialdehyde synthase: 116286530.
Step 3: L-2-Aminoadipate 6-semialdehyde <=> L-2-Aminoadipate. L-2-Aminoadipate 6-semialdehyde + NAD+ + H2O <=> L-2-Aminoadipate + NADH + H+ (R03102, EC 1.2.1.31). Catalysed by aldehyde dehydrogenase family 7 member A1: 116299278. Alternatively: L-2-Aminoadipate 6-semialdehyde + NADP+ + H2O <=> L-2-Aminoadipate + NADPH + H+ (R03103, EC 1.2.1.31). Catalysed by aldehyde dehydrogenase family 7 member A1: 116299278.
Step 4: L-2-Aminoadipate <=> 2-Oxoadipate. Reaction R01939. No gene is listed for this step.
Step 5: 2-Oxoadipate + Enzyme N6-(lipoyl)lysine => [Dihydrolipoyllysine-residue succinyltransferase] S-glutaryldihydrolipoyllysine. 2-Oxoadipate + Enzyme N6-(lipoyl)lysine <=> [Dihydrolipoyllysine-residue succinyltransferase] S-glutaryldihydrolipoyllysine + CO2 (R01940, EC 1.2.4.-). Catalysed by 2-oxoadipate dehydrogenase E1 component: 116286237. Alternatively: 2-Oxoadipate + Thiamin diphosphate <=> 4-Carboxy-1-hydroxybutyryl-ThPP + CO2 (R13166, EC 1.2.4.-). Catalysed by 2-oxoadipate dehydrogenase E1 component: 116286237. Then: 4-Carboxy-1-hydroxybutyryl-ThPP + Enzyme N6-(lipoyl)lysine <=> [Dihydrolipoyllysine-residue succinyltransferase] S-glutaryldihydrolipoyllysine + Thiamin diphosphate (R13167, EC 1.2.4.-). Catalysed by 2-oxoadipate dehydrogenase E1 component: 116286237.
Step 6: [Dihydrolipoyllysine-residue succinyltransferase] S-glutaryldihydrolipoyllysine => Glutaryl-CoA. Glutaryl-CoA + Enzyme N6-(dihydrolipoyl)lysine <=> CoA + [Dihydrolipoyllysine-residue succinyltransferase] S-glutaryldihydrolipoyllysine (R02571, EC 2.3.1.61). Catalysed by 2-oxoglutarate dehydrogenase E2 component (dihydrolipoamide succinyltransferase): 116303830.
  Alternative to steps 5-6: 2-Oxoadipate <=> Glutaryl-CoA. 2-Oxoadipate + CoA + NAD+ <=> Glutaryl-CoA + CO2 + NADH + H+ (R01933, EC 1.2.1.-). Catalysed by dihydrolipoyl dehydrogenase: 116287806; 2-oxoglutarate dehydrogenase E2 component (dihydrolipoamide succinyltransferase): 116303830; 2-oxoadipate dehydrogenase E1 component: 116286237.
Step 7: New starting compound: Enzyme N6-(dihydrolipoyl)lysine <=> Enzyme N6-(lipoyl)lysine. Reaction R07618 (116287806), as in step 6 of module M00009.
Step 8: From the product of step 6: Glutaryl-CoA <=> Crotonoyl-CoA. Glutaryl-CoA + Electron-transferring flavoprotein <=> Crotonoyl-CoA + Reduced electron-transferring flavoprotein + CO2 (R02488, EC 1.3.8.6). Catalysed by glutaryl-CoA dehydrogenase: 116294830.
Step 9: Crotonoyl-CoA <=> (S)-3-Hydroxybutanoyl-CoA. Reaction R03026 (116298439, 116304116), as in step 26 of module M00087.
Step 10: (S)-3-Hydroxybutanoyl-CoA <=> Acetoacetyl-CoA. Reaction R01975 (116286492), as in step 27 of module M00087.

[Leucine degradation, leucine => acetoacetate + acetyl-CoA (module M00036, partly present)]
Step 1: L-Leucine <=> 4-Methyl-2-oxopentanoate. L-Leucine + 2-Oxoglutarate <=> 4-Methyl-2-oxopentanoate + L-Glutamate (R01090, EC 2.6.1.42). Catalysed by branched-chain amino acid aminotransferase: 116306378.
Step 2: 4-Methyl-2-oxopentanoate + Enzyme N6-(lipoyl)lysine => [Dihydrolipoyllysine-residue (2-methylpropanoyl)transferase] S-(3-methylbutanoyl)dihydrolipoyllysine. 4-Methyl-2-oxopentanoate + Thiamin diphosphate <=> 3-Methyl-1-hydroxybutyl-ThPP + CO2 (R07601, EC 1.2.4.4). Catalysed by 2-oxoisovalerate dehydrogenase E1 component subunit alpha: 116306359; 2-oxoisovalerate dehydrogenase E1 component subunit beta: 116290261. Then: 3-Methyl-1-hydroxybutyl-ThPP + Enzyme N6-(lipoyl)lysine <=> [Dihydrolipoyllysine-residue (2-methylpropanoyl)transferase] S-(3-methylbutanoyl)dihydrolipoyllysine + Thiamin diphosphate (R07602, EC 1.2.4.4). Catalysed by 2-oxoisovalerate dehydrogenase E1 component subunit alpha: 116306359; 2-oxoisovalerate dehydrogenase E1 component subunit beta: 116290261.
Step 3: [Dihydrolipoyllysine-residue (2-methylpropanoyl)transferase] S-(3-methylbutanoyl)dihydrolipoyllysine <=> 3-Methylbutanoyl-CoA + Enzyme N6-(dihydrolipoyl)lysine. 3-Methylbutanoyl-CoA + Enzyme N6-(dihydrolipoyl)lysine <=> CoA + [Dihydrolipoyllysine-residue (2-methylpropanoyl)transferase] S-(3-methylbutanoyl)dihydrolipoyllysine (R04097, EC 2.3.1.168). Catalysed by 2-oxoisovalerate dehydrogenase E2 component (dihydrolipoyl transacylase): 116303664.
Step 4: Enzyme N6-(dihydrolipoyl)lysine <=> Enzyme N6-(lipoyl)lysine. Reaction R07618 (116287806), as in step 6 of module M00009.
Step 5: From the product of step 3: 3-Methylbutanoyl-CoA <=> 3-Methylcrotonyl-CoA. 3-Methylbutanoyl-CoA + FAD <=> 3-Methylcrotonyl-CoA + FADH2 (R04095, EC 1.3.8.4, 1.3.8.7). Catalysed by acyl-CoA dehydrogenase: 116293802; isovaleryl-CoA dehydrogenase: 116296749.
Step 6: 3-Methylcrotonyl-CoA <=> 3-Methylglutaconyl-CoA. ATP + 3-Methylcrotonyl-CoA + HCO3- <=> ADP + Orthophosphate + 3-Methylglutaconyl-CoA (R04138, EC 6.4.1.4). Catalysed by 3-methylcrotonyl-CoA carboxylase beta subunit: 116288257, 116297132.
Step 7: 3-Methylglutaconyl-CoA <=> (S)-3-Hydroxy-3-methylglutaryl-CoA. (S)-3-Hydroxy-3-methylglutaryl-CoA <=> 3-Methylglutaconyl-CoA + H2O (R02085, EC 4.2.1.18). Catalysed by methylglutaconyl-CoA hydratase: 116301613.
Step 8: (S)-3-Hydroxy-3-methylglutaryl-CoA <=> Acetoacetate. (S)-3-Hydroxy-3-methylglutaryl-CoA <=> Acetyl-CoA + Acetoacetate (R01360, EC 4.1.3.4). Catalysed by hydroxymethylglutaryl-CoA lyase: 116290404.

[GPI-anchor biosynthesis, core oligosaccharide (module M00065, partly present)]
Step 1: 1-Phosphatidyl-D-myo-inositol <=> (GlcNAc)1 (Ino-P)1. UDP-N-acetyl-D-glucosamine + 1-Phosphatidyl-D-myo-inositol <=> UDP + G00143 (R05916, EC 2.4.1.198). Catalysed by phosphatidylinositol N-acetylglucosaminyltransferase subunit A: 116299232; phosphatidylinositol N-acetylglucosaminyltransferase subunit H: 116294521; phosphatidylinositol N-acetylglucosaminyltransferase subunit C: 116298228; phosphatidylinositol N-acetylglucosaminyltransferase subunit Q: 116290944; phosphatidylinositol N-acetylglucosaminyltransferase subunit P: 116303686; dolichol phosphate-mannose biosynthesis regulatory protein: 116294957.
Step 2: (GlcNAc)1 (Ino-P)1 <=> (GlcN)1 (Ino-P)1. G00143 + H2O <=> G00144 + Acetate (R05917, EC 3.5.1.89). Catalysed by N-acetylglucosaminylphosphatidylinositol deacetylase: 116288830.
Step 3: (GlcN)1 (Ino-P)1 <=> (GlcN)1 (Ino(acyl)-P)1. G00144 + Palmitoyl-CoA <=> G00145 + CoA (R05918, EC 2.3.-.-). Catalysed by glucosaminylphosphatidylinositol acyltransferase: 116292951.
Step 4: (GlcN)1 (Ino(acyl)-P)1 <=> (GlcN)1 (Ino(acyl)-P)1 (Man)1. Dolichyl phosphate D-mannose + G00145 <=> Dolichyl phosphate + G00146 (R05919, EC 2.4.1.-). Catalysed by GPI mannosyltransferase 1 subunit M: 116295855; GPI mannosyltransferase 1 subunit X: 116295373.
Step 5: (GlcN)1 (Ino(acyl)-P)1 (Man)1 <=> (GlcN)1 (Ino(acyl)-P)1 (Man)2. G00146 + Dolichyl phosphate D-mannose <=> G13128 + Dolichyl phosphate (R12350, EC 2.4.1.-). Catalysed by GPI mannosyltransferase 2: 116306991.
Step 6: (GlcN)1 (Ino(acyl)-P)1 (Man)2 <=> (GlcN)1 (Ino(acyl)-P)1 (Man)2 (EtN)1 (P)1. G13128 + Phosphatidylethanolamine <=> G00148 + 1,2-Diacyl-sn-glycerol (R12351, EC 2.7.-.-). Catalysed by GPI ethanolamine phosphate transferase 1: 116297223.
Step 7: (GlcN)1 (Ino(acyl)-P)1 (Man)2 (EtN)1 (P)1 <=> (GlcN)1 (Ino(acyl)-P)1 (Man)3 (EtN)1 (P)1. Dolichyl phosphate D-mannose + G00148 <=> Dolichyl phosphate + G00149 (R05922, EC 2.4.1.-). Catalysed by GPI mannosyltransferase 3: 116301524.
Step 8: (GlcN)1 (Ino(acyl)-P)1 (Man)3 (EtN)1 (P)1 <=> (GlcN)1 (Ino(acyl)-P)1 (Man)3 (EtN)2 (P)2. Phosphatidylethanolamine + G00149 <=> 1,2-Diacyl-sn-glycerol + G13044 (R08107, EC 2.7.-.-). Catalysed by GPI ethanolamine phosphate transferase 2/3 subunit F: 116286668; GPI ethanolamine phosphate transferase 3 subunit O: 116307926.
Step 9: (GlcN)1 (Ino(acyl)-P)1 (Man)3 (EtN)2 (P)2 <=> (GlcN)1 (Ino(acyl)-P)1 (Man)3 (EtN)3 (P)3. Phosphatidylethanolamine + G13044 <=> 1,2-Diacyl-sn-glycerol + G13152 (R12702, EC 2.7.-.-). Catalysed by GPI ethanolamine phosphate transferase 2/3 subunit F: 116286668; ethanolamine phosphate transferase 2 subunit G: 116301268.

[Photorespiration (module M00532, partly present)]
Step 1: D-Ribulose 1,5-bisphosphate <=> 2-Phosphoglycolate + 3-Phospho-D-glycerate. Reaction R03140. No gene is listed for this step.
Step 2: 2-Phosphoglycolate <=> Glycolate. 2-Phosphoglycolate + H2O <=> Glycolate + Orthophosphate (R01334, EC 3.1.3.18). Catalysed by phosphoglycolate phosphatase: 116291690.
Step 3: Glycolate + Oxygen <=> Glyoxylate + Hydrogen peroxide (R00475, EC 1.1.3.15). Catalysed by (S)-2-hydroxy-acid oxidase: 116296793, 116299579, 116299580, 116302391.
Step 4: Hydrogen peroxide => Oxygen. 2 Hydrogen peroxide <=> Oxygen + 2 H2O (R00009, EC 1.11.1.6). Catalysed by catalase: 116300772.
Step 5: From the product of step 3: Glyoxylate + L-Glutamate <=> 2-Oxoglutarate + Glycine. Glycine + 2-Oxoglutarate <=> Glyoxylate + L-Glutamate (R00372, EC 2.6.1.44). Catalysed by alanine-glyoxylate transaminase / (R)-3-amino-2-methylpropionate-pyruvate transaminase: 116306337; alanine-glyoxylate transaminase / serine-glyoxylate transaminase / serine-pyruvate transaminase: 116300507.
  Alternative to step 5: Glyoxylate <=> Glycine. L-Alanine + Glyoxylate <=> Pyruvate + Glycine (R00369, EC 2.6.1.44). Catalysed by alanine-glyoxylate transaminase / (R)-3-amino-2-methylpropionate-pyruvate transaminase: 116306337; alanine-glyoxylate transaminase / serine-glyoxylate transaminase / serine-pyruvate transaminase: 116300507.
Step 6: Glycine <=> L-Serine. Reaction R00945 (116294984, 116295461), as in step 1 of module M00141.
Step 7: L-Serine + Glyoxylate <=> Hydroxypyruvate + Glycine (R00588, EC 2.6.1.45). Catalysed by alanine-glyoxylate transaminase / serine-glyoxylate transaminase / serine-pyruvate transaminase: 116300507.
Step 8: Hydroxypyruvate <=> D-Glycerate. D-Glycerate + NAD+ <=> Hydroxypyruvate + NADH + H+ (R01388, EC 1.1.1.81). Catalysed by glyoxylate/hydroxypyruvate reductase: 116287637, 116306132. Alternatively: D-Glycerate + NADP+ <=> Hydroxypyruvate + NADPH + H+ (R01392, EC 1.1.1.79, 1.1.1.81). Catalysed by glyoxylate/hydroxypyruvate reductase: 116287637, 116306132.
Step 9: D-Glycerate <=> 3-Phospho-D-glycerate. Reaction R01514. No gene is listed for this step.
Step 10: From the product of step 7: Glycine <=> Ammonia. Reaction R01221 (116297113, 116287806, 116301410, 116300604), as in step 4 of module M00621.

[Tetrahydrofolate biosynthesis, GTP => THF (module M00126, partly present)]
Step 1: GTP <=> Formamidopyrimidine nucleoside triphosphate. Reaction R00428 (116287705), as in step 1 of module M00842.
Step 2: Formamidopyrimidine nucleoside triphosphate <=> 2,5-Diaminopyrimidine nucleoside triphosphate. Reaction R05046 (116287705), as in step 2 of module M00842.
Step 3: 2,5-Diaminopyrimidine nucleoside triphosphate <=> 2,5-Diamino-6-(5'-triphosphoryl-3',4'-trihydroxy-2'-oxopentyl)-amino-4-oxopyrimidine. Reaction R05048 (116287705), as in step 3 of module M00842.
Step 4: 2,5-Diamino-6-(5'-triphosphoryl-3',4'-trihydroxy-2'-oxopentyl)-amino-4-oxopyrimidine <=> 7,8-Dihydroneopterin 3'-triphosphate. Reaction R04639 (116287705), as in step 4 of module M00842.
Step 5: 7,8-Dihydroneopterin 3'-triphosphate <=> Dihydroneopterin phosphate. Reaction R04638. No gene is listed for this step.
Step 6: Dihydroneopterin phosphate <=> 7,8-Dihydroneopterin. Reaction R04621. No gene is listed for this step.
  Alternative to steps 5-6: 7,8-Dihydroneopterin 3'-triphosphate <=> 7,8-Dihydroneopterin. 7,8-Dihydroneopterin 3'-triphosphate + 3 H2O <=> 7,8-Dihydroneopterin + 3 Orthophosphate (R04620, EC 3.1.3.1). Catalysed by alkaline phosphatase: 116286956, 116293322; alkaline phosphatase D: 116289916.
Step 7: 7,8-Dihydroneopterin <=> 6-(Hydroxymethyl)-7,8-dihydropterin. Reaction R03504. No gene is listed for this step.
Step 8: 6-(Hydroxymethyl)-7,8-dihydropterin <=> 6-Hydroxymethyl-7,8-dihydropterin diphosphate. Reaction R03503. No gene is listed for this step.
Step 9: From the product of step 7: 6-(Hydroxymethyl)-7,8-dihydropterin <=> Dihydropteroate. Reaction R03066. No gene is listed for this step.
Step 10: From the product of step 8: 6-Hydroxymethyl-7,8-dihydropterin diphosphate <=> Dihydropteroate. Reaction R03067. No gene is listed for this step.
Step 11: Dihydropteroate <=> Dihydrofolate. ATP + Dihydropteroate + L-Glutamate <=> ADP + Orthophosphate + Dihydrofolate (R02237, EC 6.3.2.17). Catalysed by folylpolyglutamate synthase: 116304038.
Step 12: Dihydrofolate <=> Tetrahydrofolate. Tetrahydrofolate + NAD+ <=> Dihydrofolate + NADH + H+ (R00936, EC 1.5.1.3). Catalysed by dihydrofolate reductase: 116293457. Alternatively: Tetrahydrofolate + NADP+ <=> Dihydrofolate + NADPH + H+ (R00939, EC 1.5.1.3). Catalysed by dihydrofolate reductase: 116293457.

[Methionine salvage pathway (module M00034, partly present)]
Step 1: L-Methionine <=> S-Adenosyl-L-methionine. Reaction R00177 (116286874, 116303935, 116303936, 116307150), as in step 1 of module M00035.
Step 2: S-Adenosyl-L-methionine <=> S-Adenosylmethioninamine. S-Adenosyl-L-methionine + H+ <=> S-Adenosylmethioninamine + CO2 (R00178, EC 4.1.1.50). Catalysed by S-adenosylmethionine decarboxylase: 116300947.
Step 3: S-Adenosylmethioninamine <=> 5'-Methylthioadenosine. Reaction R01920. No gene is listed for this step.
Step 4: 5'-Methylthioadenosine <=> 5-Methylthio-D-ribose. Reaction R01401. No gene is listed for this step.
Step 5: 5-Methylthio-D-ribose <=> S-Methyl-5-thio-D-ribose 1-phosphate. Reaction R04143. No gene is listed for this step.
  Alternative to steps 4-5: 5'-Methylthioadenosine <=> S-Methyl-5-thio-D-ribose 1-phosphate. 5'-Methylthioadenosine + Orthophosphate <=> Adenine + S-Methyl-5-thio-D-ribose 1-phosphate (R01402, EC 2.4.2.28). Catalysed by 5'-methylthioadenosine phosphorylase: 116299159; purine-nucleoside/S-methyl-5'-thioadenosine phosphorylase / adenosine deaminase: 116287254.
Step 6: S-Methyl-5-thio-D-ribose 1-phosphate <=> S-Methyl-5-thio-D-ribulose 1-phosphate (R04420, EC 5.3.1.23). Catalysed by methylthioribose-1-phosphate isomerase: 116305503.
Step 7: S-Methyl-5-thio-D-ribulose 1-phosphate <=> 2,3-Diketo-5-methylthiopentyl-1-phosphate. S-Methyl-5-thio-D-ribulose 1-phosphate <=> 2,3-Diketo-5-methylthiopentyl-1-phosphate + H2O (R07392, EC 4.2.1.109). Catalysed by methylthioribulose-1-phosphate dehydratase: 116286362.
Step 8: 2,3-Diketo-5-methylthiopentyl-1-phosphate <=> 2-Hydroxy-3-keto-5-methylthiopentenyl-1-phosphate. Reaction R07393. No gene is listed for this step.
Step 9: 2-Hydroxy-3-keto-5-methylthiopentenyl-1-phosphate <=> 1,2-Dihydroxy-5-(methylthio)pent-1-en-3-one. Reaction R07394. No gene is listed for this step.
  Alternative to steps 8-9: 2,3-Diketo-5-methylthiopentyl-1-phosphate <=> 1,2-Dihydroxy-5-(methylthio)pent-1-en-3-one. 2,3-Diketo-5-methylthiopentyl-1-phosphate + H2O <=> 1,2-Dihydroxy-5-(methylthio)pent-1-en-3-one + Orthophosphate (R07395, EC 3.1.3.77). Catalysed by enolase-phosphatase E1: 116294888.
Step 10: 1,2-Dihydroxy-5-(methylthio)pent-1-en-3-one <=> 4-Methylthio-2-oxobutanoic acid. 1,2-Dihydroxy-5-(methylthio)pent-1-en-3-one + Oxygen <=> 4-Methylthio-2-oxobutanoic acid + Formate (R07364, EC 1.13.11.54). Catalysed by 1,2-dihydroxy-3-keto-5-methylthiopentene dioxygenase: 116304684.
Step 11: 4-Methylthio-2-oxobutanoic acid <=> L-Methionine. 4-Methylthio-2-oxobutanoic acid + L-Glutamate <=> L-Methionine + 2-Oxoglutarate (R07396, EC 2.6.1.5). Catalysed by tyrosine aminotransferase: 116288334.

[N-glycan biosynthesis, complex type (module M00075, partly present)]
Step 1: (GlcNAc)3 (Man)5 (Asn)1 <=> (GlcNAc)3 (Man)3 (Asn)1. G00013 + 2 H2O <=> G00014 + 2 alpha-D-Mannose (R05984, EC 3.2.1.114). Catalysed by alpha-mannosidase II: 116299384.
Step 2: (GlcNAc)3 (Man)3 (Asn)1 <=> (GlcNAc)4 (Man)3 (Asn)1. UDP-N-acetyl-D-glucosamine + G00014 <=> UDP + G00015 (R05985, EC 2.4.1.143). Catalysed by alpha-1,6-mannosyl-glycoprotein beta-1,2-N-acetylglucosaminyltransferase: 116297215, 116299645.
Step 3: (GlcNAc)4 (Man)3 (Asn)1 <=> (GlcNAc)5 (Man)3 (Asn)1. UDP-N-acetyl-D-glucosamine + G00015 <=> UDP + G00019 (R05986, EC 2.4.1.144). Catalysed by beta-1,4-mannosyl-glycoprotein beta-1,4-N-acetylglucosaminyltransferase: 116287418.
Step 4: From the product of step 2: (GlcNAc)4 (Man)3 (Asn)1 <=> (GlcNAc)5 (Man)3 (Asn)1. UDP-N-acetyl-D-glucosamine + G00015 <=> UDP + G00020 (R05987, EC 2.4.1.145). Catalysed by alpha-1,3-mannosylglycoprotein beta-1,4-N-acetylglucosaminyltransferase A/B: 116287373, 116292590, 116293712.
Step 5: (GlcNAc)5 (Man)3 (Asn)1 <=> (GlcNAc)6 (Man)3 (Asn)1. UDP-N-acetyl-D-glucosamine + G00020 <=> UDP + G00021 (R05991, EC 2.4.1.155). Catalysed by alpha-1,3(6)-mannosylglycoprotein beta-1,6-N-acetyl-glucosaminyltransferase: 116288093, 116288103, 116295791, 116306769, 116308527, 116308528.
Step 6: (GlcNAc)6 (Man)3 (Asn)1 <=> (GlcNAc)7 (Man)3 (Asn)1. UDP-N-acetyl-D-glucosamine + G00021 <=> UDP + G00022 (R05992, EC 2.4.1.201). Catalysed by alpha-1,3-mannosylglycoprotein beta-1,4-N-acetylglucosaminyltransferase C: 116288335, 116305189, 116305197.
Step 7: From the product of step 2: (GlcNAc)4 (Man)3 (Asn)1 <=> Core fucose. GDP-L-fucose + G00015 <=> GDP + Core fucose (R05988, EC 2.4.1.68). Catalysed by glycoprotein 6-alpha-L-fucosyltransferase: 116300810.
Step 8: Core fucose <=> (Gal)2 (GlcNAc)4 (LFuc)1 (Man)3 (Asn)1. Reaction R05989. No gene is listed for this step.
Step 9: (Gal)2 (GlcNAc)4 (LFuc)1 (Man)3 (Asn)1 <=> DS 3. Reaction R05990. No gene is listed for this step.

[De novo pyrimidine biosynthesis, glutamine (+ PRPP) => UMP (module M00051, partly present)]
Step 1: L-Glutamine <=> Carbamoyl phosphate. 2 ATP + L-Glutamine + HCO3- + H2O <=> 2 ADP + Orthophosphate + L-Glutamate + Carbamoyl phosphate (R00575, EC 6.3.5.5). Catalysed by carbamoyl-phosphate synthase / aspartate carbamoyltransferase / dihydroorotase: 116308028.
Step 2: Carbamoyl phosphate <=> N-Carbamoyl-L-aspartate. Carbamoyl phosphate + L-Aspartate <=> Orthophosphate + N-Carbamoyl-L-aspartate (R01397, EC 2.1.3.2). Catalysed by carbamoyl-phosphate synthase / aspartate carbamoyltransferase / dihydroorotase: 116308028.
Step 3: N-Carbamoyl-L-aspartate <=> (S)-Dihydroorotate. (S)-Dihydroorotate + H2O <=> N-Carbamoyl-L-aspartate (R01993, EC 3.5.2.3). Catalysed by carbamoyl-phosphate synthase / aspartate carbamoyltransferase / dihydroorotase: 116308028.
Step 4: (S)-Dihydroorotate <=> Orotate. (S)-Dihydroorotate + Quinone <=> Orotate + Hydroquinone (R01868, EC 1.3.5.2). Catalysed by dihydroorotate dehydrogenase: 116306358.
Step 5: Orotate + 5-Phospho-alpha-D-ribose 1-diphosphate <=> Orotidine 5'-phosphate. Orotidine 5'-phosphate + Diphosphate <=> Orotate + 5-Phospho-alpha-D-ribose 1-diphosphate (R01870, EC 2.4.2.10). Catalysed by uridine monophosphate synthetase: 116291302.
Step 6: Orotidine 5'-phosphate <=> UMP. Orotidine 5'-phosphate <=> UMP + CO2 (R00965, EC 4.1.1.23). Catalysed by uridine monophosphate synthetase: 116291302.

[beta-Oxidation, peroxisome, VLCFA (module M00861, partly present)]
Step 1: (6Z,9Z,12Z,15Z,18Z,21Z)-Tetracosahexaenoyl-CoA => (2E,6Z,9Z,12Z,15Z,18Z,21Z)-Tetracosaheptaenoyl-CoA. Reaction R07934. No gene is listed for this step.
Step 2: (2E,6Z,9Z,12Z,15Z,18Z,21Z)-Tetracosaheptaenoyl-CoA => (3R,6Z,9Z,12Z,15Z,18Z,21Z)-3-Hydroxytetracosahexaenoyl-CoA. (3R,6Z,9Z,12Z,15Z,18Z,21Z)-3-Hydroxytetracosahexaenoyl-CoA <=> (2E,6Z,9Z,12Z,15Z,18Z,21Z)-Tetracosaheptaenoyl-CoA + H2O (R07935, EC 4.2.1.119). Catalysed by (3R)-3-hydroxyacyl-CoA dehydrogenase / 3a,7a,12a-trihydroxy-5b-cholest-24-enoyl-CoA hydratase / enoyl-CoA hydratase 2: 116294223.
Step 3: (3R,6Z,9Z,12Z,15Z,18Z,21Z)-3-Hydroxytetracosahexaenoyl-CoA => (6Z,9Z,12Z,15Z,18Z,21Z)-3-Oxotetracosahexaenoyl-CoA. (3R,6Z,9Z,12Z,15Z,18Z,21Z)-3-Hydroxytetracosahexaenoyl-CoA + NAD+ <=> (6Z,9Z,12Z,15Z,18Z,21Z)-3-Oxotetracosahexaenoyl-CoA + NADH + H+ (R07936, EC 1.1.1.-). Catalysed by (3R)-3-hydroxyacyl-CoA dehydrogenase / 3a,7a,12a-trihydroxy-5b-cholest-24-enoyl-CoA hydratase / enoyl-CoA hydratase 2: 116294223.
Step 4: (6Z,9Z,12Z,15Z,18Z,21Z)-3-Oxotetracosahexaenoyl-CoA => (4Z,7Z,10Z,13Z,16Z,19Z)-Docosahexaenoyl-CoA. (4Z,7Z,10Z,13Z,16Z,19Z)-Docosahexaenoyl-CoA + Acetyl-CoA <=> CoA + (6Z,9Z,12Z,15Z,18Z,21Z)-3-Oxotetracosahexaenoyl-CoA (R07937, EC 2.3.1.176). Catalysed by sterol carrier protein 2: 116302101, 116302758.
Step 5: New starting compound: (6Z,9Z,12Z,15Z,18Z)-Tetracosapentaenoyl-CoA => (2E,6Z,9Z,12Z,15Z,18Z)-Tetracosahexaenoyl-CoA. Reaction R07950. No gene is listed for this step.
Step 6: (2E,6Z,9Z,12Z,15Z,18Z)-Tetracosahexaenoyl-CoA => (3R,6Z,9Z,12Z,15Z,18Z)-3-Hydroxytetracosapentaenoyl-CoA. (3R,6Z,9Z,12Z,15Z,18Z)-3-Hydroxytetracosapentaenoyl-CoA <=> (2E,6Z,9Z,12Z,15Z,18Z)-Tetracosahexaenoyl-CoA + H2O (R07951, EC 4.2.1.119). Catalysed by (3R)-3-hydroxyacyl-CoA dehydrogenase / 3a,7a,12a-trihydroxy-5b-cholest-24-enoyl-CoA hydratase / enoyl-CoA hydratase 2: 116294223.
Step 7: (3R,6Z,9Z,12Z,15Z,18Z)-3-Hydroxytetracosapentaenoyl-CoA => (6Z,9Z,12Z,15Z,18Z)-3-Oxotetracosapentaenoyl-CoA. (3R,6Z,9Z,12Z,15Z,18Z)-3-Hydroxytetracosapentaenoyl-CoA + NAD+ <=> (6Z,9Z,12Z,15Z,18Z)-3-Oxotetracosapentaenoyl-CoA + NADH + H+ (R07952, EC 1.1.1.-). Catalysed by (3R)-3-hydroxyacyl-CoA dehydrogenase / 3a,7a,12a-trihydroxy-5b-cholest-24-enoyl-CoA hydratase / enoyl-CoA hydratase 2: 116294223.
Step 8: (6Z,9Z,12Z,15Z,18Z)-3-Oxotetracosapentaenoyl-CoA => (4Z,7Z,10Z,13Z,16Z)-Docosapentaenoyl-CoA. (4Z,7Z,10Z,13Z,16Z)-Docosapentaenoyl-CoA + Acetyl-CoA <=> CoA + (6Z,9Z,12Z,15Z,18Z)-3-Oxotetracosapentaenoyl-CoA (R07953, EC 2.3.1.176). Catalysed by sterol carrier protein 2: 116302101, 116302758.

[beta-Oxidation, peroxisome, tri/dihydroxycholestanoyl-CoA => choloyl/chenodeoxycholoyl-CoA (module M00862, partly present)]
Step 1: (25S)-3alpha,7alpha,12alpha-Trihydroxy-5beta-cholestan-26-oyl-CoA <=> (24E)-3alpha,7alpha,12alpha-Trihydroxy-5beta-cholest-24-enoyl-CoA. Reaction R08735. No gene is listed for this step.
Step 2: (24E)-3alpha,7alpha,12alpha-Trihydroxy-5beta-cholest-24-enoyl-CoA <=> (24R,25R)-3alpha,7alpha,12alpha,24-Tetrahydroxy-5beta-cholestanoyl-CoA. (24R,25R)-3alpha,7alpha,12alpha,24-Tetrahydroxy-5beta-cholestanoyl-CoA <=> (24E)-3alpha,7alpha,12alpha-Trihydroxy-5beta-cholest-24-enoyl-CoA + H2O (R04813, EC 4.2.1.107). Catalysed by (3R)-3-hydroxyacyl-CoA dehydrogenase / 3a,7a,12a-trihydroxy-5b-cholest-24-enoyl-CoA hydratase / enoyl-CoA hydratase 2: 116294223.
Step 3: (24R,25R)-3alpha,7alpha,12alpha,24-Tetrahydroxy-5beta-cholestanoyl-CoA <=> 3alpha,7alpha,12alpha-Trihydroxy-5beta-24-oxocholestanoyl-CoA. (24R,25R)-3alpha,7alpha,12alpha,24-Tetrahydroxy-5beta-cholestanoyl-CoA + NAD+ <=> 3alpha,7alpha,12alpha-Trihydroxy-5beta-24-oxocholestanoyl-CoA + NADH + H+ (R04812, EC 1.1.1.-). Catalysed by (3R)-3-hydroxyacyl-CoA dehydrogenase / 3a,7a,12a-trihydroxy-5b-cholest-24-enoyl-CoA hydratase / enoyl-CoA hydratase 2: 116294223.
Step 4: 3alpha,7alpha,12alpha-Trihydroxy-5beta-24-oxocholestanoyl-CoA <=> Choloyl-CoA. Propanoyl-CoA + Choloyl-CoA <=> CoA + 3alpha,7alpha,12alpha-Trihydroxy-5beta-24-oxocholestanoyl-CoA (R03719, EC 2.3.1.176). Catalysed by sterol carrier protein 2: 116302101, 116302758.
Step 5: New starting compound: (25S)-3alpha,7alpha-Dihydroxy-5beta-cholestanoyl-CoA <=> (24E)-3alpha,7alpha-Dihydroxy-5beta-cholest-24-enoyl-CoA. Reaction R08740. No gene is listed for this step.
Step 6: (24E)-3alpha,7alpha-Dihydroxy-5beta-cholest-24-enoyl-CoA <=> (24R,25R)-3alpha,7alpha,24-Trihydroxy-5beta-cholestanoyl-CoA. (24E)-3alpha,7alpha-Dihydroxy-5beta-cholest-24-enoyl-CoA + H2O <=> (24R,25R)-3alpha,7alpha,24-Trihydroxy-5beta-cholestanoyl-CoA (R04809, EC 4.2.1.107). Catalysed by (3R)-3-hydroxyacyl-CoA dehydrogenase / 3a,7a,12a-trihydroxy-5b-cholest-24-enoyl-CoA hydratase / enoyl-CoA hydratase 2: 116294223.
Step 7: (24R,25R)-3alpha,7alpha,24-Trihydroxy-5beta-cholestanoyl-CoA <=> 3alpha,7alpha-Dihydroxy-5beta-24-oxocholestanoyl-CoA. (24R,25R)-3alpha,7alpha,24-Trihydroxy-5beta-cholestanoyl-CoA + NAD+ <=> 3alpha,7alpha-Dihydroxy-5beta-24-oxocholestanoyl-CoA + NADH + H+ (R04810, EC 1.1.1.-). Catalysed by (3R)-3-hydroxyacyl-CoA dehydrogenase / 3a,7a,12a-trihydroxy-5b-cholest-24-enoyl-CoA hydratase / enoyl-CoA hydratase 2: 116294223.
Step 8: 3alpha,7alpha-Dihydroxy-5beta-24-oxocholestanoyl-CoA <=> Chenodeoxycholoyl-CoA. Propanoyl-CoA + Chenodeoxycholoyl-CoA <=> CoA + 3alpha,7alpha-Dihydroxy-5beta-24-oxocholestanoyl-CoA (R04811, EC 2.3.1.176). Catalysed by sterol carrier protein 2: 116302101, 116302758.

[Heme biosynthesis, bacteria, glutamyl-tRNA => coproporphyrin III => heme (module M00926, partly present)]
Step 1: L-Glutamyl-tRNA(Glu) <=> (S)-4-Amino-5-oxopentanoate. Reaction R04109. No gene is listed for this step.
Step 2: (S)-4-Amino-5-oxopentanoate <=> 5-Aminolevulinate. Reaction R02272. No gene is listed for this step.
Step 3: 5-Aminolevulinate <=> Porphobilinogen. Reaction R00036 (116296922), as in step 2 of module M00868.
Step 4: Porphobilinogen <=> Hydroxymethylbilane. Reaction R00084 (116295972), as in step 3 of module M00868.
Step 5: Hydroxymethylbilane <=> Uroporphyrinogen III. Reaction R03165 (116292501), as in step 4 of module M00868.
Step 6: Uroporphyrinogen III <=> Coproporphyrinogen III. Reaction R03197 (116294833), as in step 5 of module M00868.
Step 7: Coproporphyrinogen III <=> Coproporphyrin III. Coproporphyrinogen III + 3 Oxygen <=> Coproporphyrin III + 3 Hydrogen peroxide (R04178, EC 1.3.3.15). Catalysed by protoporphyrinogen/coproporphyrinogen III oxidase: 116289891.
Step 8: Coproporphyrin III <=> Fe-coproporphyrin III. Fe-coproporphyrin III + 2 H+ <=> Coproporphyrin III + Fe2+ (R11329, EC 4.99.1.9). Catalysed by protoporphyrin/coproporphyrin ferrochelatase: 116304400.
Step 9: Fe-coproporphyrin III <=> Heme. Reaction R11522. No gene is listed for this step.

[Malonate semialdehyde pathway, propanoyl-CoA => acetyl-CoA (module M00013, partly present)]
Step 1: Propanoyl-CoA <=> Propenoyl-CoA. Electron-transferring flavoprotein + Propanoyl-CoA <=> Reduced electron-transferring flavoprotein + Propenoyl-CoA (R04432, EC 1.3.8.1). Catalysed by butyryl-CoA dehydrogenase: 116288799.
Step 2: Propenoyl-CoA <=> 3-Hydroxypropionyl-CoA. 3-Hydroxypropionyl-CoA <=> Propenoyl-CoA + H2O (R03045, EC 4.2.1.17). Catalysed by enoyl-CoA hydratase: 116298439; enoyl-CoA hydratase / long-chain 3-hydroxyacyl-CoA dehydrogenase: 116304116.
Step 3: 3-Hydroxypropionyl-CoA <=> 3-Hydroxypropanoate. 3-Hydroxypropanoate + CoA <=> 3-Hydroxypropionyl-CoA + H2O (R03158, EC 3.1.2.4). Catalysed by 3-hydroxyisobutyryl-CoA hydrolase: 116292511.
Step 4: 3-Hydroxypropanoate <=> 3-Oxopropanoate. Reaction R01608. No gene is listed for this step.
Step 5: 3-Oxopropanoate <=> Acetyl-CoA. 3-Oxopropanoate + CoA + NAD+ <=> Acetyl-CoA + CO2 + NADH + H+ (R00705, EC 1.2.1.18, 1.2.1.27). Catalysed by malonate-semialdehyde dehydrogenase (acetylating) / methylmalonate-semialdehyde dehydrogenase: 116297478. Alternatively: 3-Oxopropanoate + CoA + NADP+ <=> Acetyl-CoA + CO2 + NADPH + H+ (R00706, EC 1.2.1.18). Catalysed by malonate-semialdehyde dehydrogenase (acetylating) / methylmalonate-semialdehyde dehydrogenase: 116297478.

[Purine degradation, xanthine => urea (module M00546, partly present)]
Step 1: Xanthine <=> Urate. Reaction R02103 (116292241, 116293509, 116298401, 116306789, 116308284), as in step 7 of module M00958. Alternatively: Reaction R02107 (116292241, 116293509, 116298401, 116306789, 116308284), as in step 7 of module M00958.
Step 2: Urate <=> 5-Hydroxyisourate. Urate + Oxygen + H2O <=> 5-Hydroxyisourate + Hydrogen peroxide (R02106, EC 1.7.3.3). Catalysed by urate oxidase: 116298613.
Step 3: 5-Hydroxyisourate <=> 5-Hydroxy-2-oxo-4-ureido-2,5-dihydro-1H-imidazole-5-carboxylate. Reaction R06601. No gene is listed for this step.
